Pathway: 2-Oxocarboxylic acid metabolism - Microbulbifer sp. GL-2
KEGG pathway micz01210
Organism: Microbulbifer sp. GL-2 (Prokaryotes > Bacteria > other Gammaproteobacteria > Microbulbifer)
Projected from a reference pathway through KEGG orthologs, so not all of it need apply to this organism.
Class: Pathway map

2-Oxocarboxylic acids, also called 2-oxo acids and alpha-keto acids, are the most elementary set of metabolites that includes pyruvate (2-oxopropanoate), 2-oxobutanoate, oxaloacetate (2-oxosuccinate) and 2-oxoglutarate. This diagram illustrates the architecture of chain extension and modification reaction modules for 2-oxocarboxylic acids. The chain extension module RM001 is a tricarboxylic pathway where acetyl-CoA derived carbon is used to extend the chain length by one. The chain modification modules RM002 (including RM032) and RM033, together with a reductive amination step (RC00006 or RC00036), generate basic and branched-chain amino acids, respectively. The modification module RM030 is used in the biosynthesis of glucosinolates, a class of plant secondary metabolites, for conversion to oxime followed by addition of thio-glucose moiety. Furthermore, the chain extension from 2-oxoadipate to 2-oxosuberate is followed by coenzyme B biosynthesis in methonogenic archaea.

[Valine/isoleucine biosynthesis, pyruvate => valine / 2-oxobutanoate => isoleucine (module M00019, complete in this genome)]
1. Pyruvate => (S)-2-Acetolactate. (S)-2-Acetolactate + CO2 <=> 2 Pyruvate (R00226, EC 2.2.1.6). Catalysed by acetolactate synthase I/II/III large subunit: ilvB (GL2_07630), GL2_27850, GL2_36930; acetolactate synthase I/III small subunit: ilvH (GL2_07620).
2. (S)-2-Acetolactate <=> 3-Hydroxy-3-methyl-2-oxobutanoic acid (R05071, EC 1.1.1.86). Catalysed by ketol-acid reductoisomerase: ilvC (GL2_07610).
3. 3-Hydroxy-3-methyl-2-oxobutanoic acid => (R)-2,3-Dihydroxy-3-methylbutanoate. (R)-2,3-Dihydroxy-3-methylbutanoate + NADP+ <=> 3-Hydroxy-3-methyl-2-oxobutanoic acid + NADPH + H+ (R04440, EC 1.1.1.86). Catalysed by ketol-acid reductoisomerase: ilvC.
* Alternative to steps 2-3: (S)-2-Acetolactate => (R)-2,3-Dihydroxy-3-methylbutanoate. (R)-2,3-Dihydroxy-3-methylbutanoate + NADP+ <=> (S)-2-Acetolactate + NADPH + H+ (R04439, EC 1.1.1.86). Catalysed by ketol-acid reductoisomerase: ilvC.
4. (R)-2,3-Dihydroxy-3-methylbutanoate => 3-Methyl-2-oxobutanoic acid. (R)-2,3-Dihydroxy-3-methylbutanoate <=> 3-Methyl-2-oxobutanoic acid + H2O (R04441, EC 4.2.1.9). Catalysed by dihydroxy-acid dehydratase: ilvD (GL2_17640).
5. 3-Methyl-2-oxobutanoic acid <=> L-Valine. L-Valine + 2-Oxoglutarate <=> 3-Methyl-2-oxobutanoic acid + L-Glutamate (R01214, EC 2.6.1.42). Catalysed by branched-chain amino acid aminotransferase: ilvE_1 (GL2_06940), ilvE_2 (GL2_17720).
6. New starting compound: 2-Oxobutanoate => (S)-2-Aceto-2-hydroxybutanoate. Pyruvate + 2-Oxobutanoate <=> (S)-2-Aceto-2-hydroxybutanoate + CO2 (R08648, EC 2.2.1.6). Catalysed by acetolactate synthase I/II/III large subunit: ilvB, GL2_27850, GL2_36930; acetolactate synthase I/III small subunit: ilvH.
7. (S)-2-Aceto-2-hydroxybutanoate <=> (R)-3-Hydroxy-3-methyl-2-oxopentanoate (R05069, EC 1.1.1.86). Catalysed by ketol-acid reductoisomerase: ilvC.
8. (R)-3-Hydroxy-3-methyl-2-oxopentanoate => (R)-2,3-Dihydroxy-3-methylpentanoate. (R)-2,3-Dihydroxy-3-methylpentanoate + NADP+ <=> (R)-3-Hydroxy-3-methyl-2-oxopentanoate + NADPH + H+ (R05068, EC 1.1.1.86). Catalysed by ketol-acid reductoisomerase: ilvC.
9. (R)-2,3-Dihydroxy-3-methylpentanoate => (S)-3-Methyl-2-oxopentanoic acid. (R)-2,3-Dihydroxy-3-methylpentanoate <=> (S)-3-Methyl-2-oxopentanoic acid + H2O (R05070, EC 4.2.1.9). Catalysed by dihydroxy-acid dehydratase: ilvD.
10. (S)-3-Methyl-2-oxopentanoic acid <=> L-Isoleucine. L-Isoleucine + 2-Oxoglutarate <=> (S)-3-Methyl-2-oxopentanoic acid + L-Glutamate (R02199, EC 2.6.1.42). Catalysed by branched-chain amino acid aminotransferase: ilvE_1, ilvE_2.

[Citrate cycle, first carbon oxidation, oxaloacetate => 2-oxoglutarate (module M00010, complete in this genome)]
1. Oxaloacetate + Acetyl-CoA => Citrate. Citrate + CoA <=> Acetyl-CoA + H2O + Oxaloacetate (R00351, EC 2.3.3.1, 2.3.3.5). Catalysed by citrate synthase: gltA (GL2_24320); 2-methylcitrate synthase: prpC (GL2_33970).
2. Citrate => Isocitrate. Citrate <=> cis-Aconitate + H2O (R01325, EC 4.2.1.3). Catalysed by aconitate hydratase: GL2_02710, GL2_28540; aconitate hydratase 2 / 2-methylisocitrate dehydratase: acnB (GL2_40830). Then: Isocitrate <=> cis-Aconitate + H2O (R01900, EC 4.2.1.3). Catalysed by aconitate hydratase: GL2_02710, GL2_28540; aconitate hydratase 2 / 2-methylisocitrate dehydratase: acnB. Alternatively: Citrate <=> Isocitrate (R01324, EC 4.2.1.3). Catalysed by aconitate hydratase: GL2_02710, GL2_28540; aconitate hydratase 2 / 2-methylisocitrate dehydratase: acnB.
3. Isocitrate => 2-Oxoglutarate. Isocitrate + NADP+ <=> Oxalosuccinate + NADPH + H+ (R01899, EC 1.1.1.42). Catalysed by isocitrate dehydrogenase: icd (GL2_37750). Then: Oxalosuccinate <=> 2-Oxoglutarate + CO2 (R00268, EC 1.1.1.42). Catalysed by isocitrate dehydrogenase: icd. Alternatively: Isocitrate + NADP+ <=> 2-Oxoglutarate + CO2 + NADPH + H+ (R00267, EC 1.1.1.42). Catalysed by isocitrate dehydrogenase: icd.

[Ornithine biosynthesis, glutamate => ornithine (module M00028, complete in this genome)]
1. L-Glutamate => N-Acetyl-L-glutamate. Acetyl-CoA + L-Glutamate <=> CoA + N-Acetyl-L-glutamate (R00259, EC 2.3.1.1). Catalysed by glutamate N-acetyltransferase / amino-acid N-acetyltransferase: argJ (GL2_24120); amino-acid N-acetyltransferase: argA (GL2_17650).
2. N-Acetyl-L-glutamate => N-Acetyl-L-glutamate 5-phosphate. ATP + N-Acetyl-L-glutamate <=> ADP + N-Acetyl-L-glutamate 5-phosphate (R02649, EC 2.7.2.8). Catalysed by acetylglutamate kinase: argB (GL2_14640).
3. N-Acetyl-L-glutamate 5-phosphate => N-Acetyl-L-glutamate 5-semialdehyde. N-Acetyl-L-glutamate 5-semialdehyde + Orthophosphate + NADP+ <=> N-Acetyl-L-glutamate 5-phosphate + NADPH + H+ (R03443, EC 1.2.1.38). Catalysed by N-acetyl-gamma-glutamyl-phosphate reductase: argC (GL2_08970).
4. N-Acetyl-L-glutamate 5-semialdehyde => N-Acetylornithine. N-Acetylornithine + 2-Oxoglutarate <=> N-Acetyl-L-glutamate 5-semialdehyde + L-Glutamate (R02283, EC 2.6.1.11). Catalysed by acetylornithine/N-succinyldiaminopimelate aminotransferase: argD_1 (GL2_24740).
5. N-Acetylornithine => L-Ornithine. N-Acetylornithine + H2O <=> Acetate + L-Ornithine (R00669, EC 3.5.1.16). Catalysed by acetylornithine deacetylase: argE (GL2_17660). Alternatively: N-Acetylornithine + L-Glutamate <=> L-Ornithine + N-Acetyl-L-glutamate (R02282, EC 2.3.1.35). Catalysed by glutamate N-acetyltransferase / amino-acid N-acetyltransferase: argJ.

[Leucine biosynthesis, 2-oxoisovalerate => 2-oxoisocaproate (module M00432, complete in this genome)]
1. 3-Methyl-2-oxobutanoic acid + Acetyl-CoA => alpha-Isopropylmalate. alpha-Isopropylmalate + CoA <=> Acetyl-CoA + 3-Methyl-2-oxobutanoic acid + H2O (R01213, EC 2.3.3.13). Catalysed by 2-isopropylmalate synthase: leuA (GL2_07330).
2. alpha-Isopropylmalate => (2R,3S)-3-Isopropylmalate. alpha-Isopropylmalate <=> 2-Isopropylmaleate + H2O (R03968, EC 4.2.1.33). Catalysed by 3-isopropylmalate/(R)-2-methylmalate dehydratase large subunit: leuC (GL2_27310); 3-isopropylmalate/(R)-2-methylmalate dehydratase small subunit: leuD (GL2_27320). Then: (2R,3S)-3-Isopropylmalate <=> 2-Isopropylmaleate + H2O (R04001, EC 4.2.1.33). Catalysed by 3-isopropylmalate/(R)-2-methylmalate dehydratase large subunit: leuC; 3-isopropylmalate/(R)-2-methylmalate dehydratase small subunit: leuD.
3. (2R,3S)-3-Isopropylmalate => 4-Methyl-2-oxopentanoate. (2R,3S)-3-Isopropylmalate + NAD+ <=> (2S)-2-Isopropyl-3-oxosuccinate + NADH + H+ (R04426, EC 1.1.1.85). Catalysed by 3-isopropylmalate dehydrogenase: leuB (GL2_27330). Then: 4-Methyl-2-oxopentanoate + CO2 <=> (2S)-2-Isopropyl-3-oxosuccinate (R01652). Non-enzymatic.

[Ectoine biosynthesis, aspartate => ectoine (module M00033, partly present)]
1. L-Aspartate => 4-Phospho-L-aspartate. ATP + L-Aspartate <=> ADP + 4-Phospho-L-aspartate (R00480, EC 2.7.2.4). Catalysed by aspartate kinase: GL2_25740, GL2_35380.
2. 4-Phospho-L-aspartate => L-Aspartate 4-semialdehyde. L-Aspartate 4-semialdehyde + Orthophosphate + NADP+ <=> 4-Phospho-L-aspartate + NADPH + H+ (R02291, EC 1.2.1.11). Catalysed by aspartate-semialdehyde dehydrogenase: asd-1 (GL2_27340), asd (GL2_27350).
3. L-Aspartate 4-semialdehyde => L-2,4-Diaminobutanoate. L-Glutamate + L-Aspartate 4-semialdehyde <=> 2-Oxoglutarate + L-2,4-Diaminobutanoate (R06977, EC 2.6.1.76). Catalysed by diaminobutyrate-2-oxoglutarate transaminase: ectB_1 (GL2_35300), ectB_2 (GL2_35410).
4. L-2,4-Diaminobutanoate => N(gamma)-Acetyldiaminobutyrate. Reaction R06978. No gene is listed for this step.
5. N(gamma)-Acetyldiaminobutyrate => Ectoine. N(gamma)-Acetyldiaminobutyrate <=> H2O + Ectoine (R06979, EC 4.2.1.108). Catalysed by L-ectoine synthase: ectC (GL2_35400).

[Isoleucine biosynthesis, pyruvate => 2-oxobutanoate (module M00535, partly present)]
1. Pyruvate => (R)-2-Methylmalate. Reaction R07399. No gene is listed for this step.
2. (R)-2-Methylmalate => 2-Methylmaleate. (R)-2-Methylmalate <=> 2-Methylmaleate + H2O (R03896, EC 4.2.1.35). Catalysed by 3-isopropylmalate/(R)-2-methylmalate dehydratase large subunit: leuC; 3-isopropylmalate/(R)-2-methylmalate dehydratase small subunit: leuD.
3. 2-Methylmaleate => D-erythro-3-Methylmalate. 2-Methylmaleate + H2O <=> D-erythro-3-Methylmalate (R03898, EC 4.2.1.35). Catalysed by 3-isopropylmalate/(R)-2-methylmalate dehydratase large subunit: leuC; 3-isopropylmalate/(R)-2-methylmalate dehydratase small subunit: leuD.
4. D-erythro-3-Methylmalate => 2-Oxobutanoate. 2-Oxobutanoate + CO2 + NADH + H+ <=> D-erythro-3-Methylmalate + NAD+ (R00994, EC 1.1.1.85). Catalysed by 3-isopropylmalate dehydrogenase: leuB.

[Further reactions]
* LysW-gamma-L-alpha-aminoadipate 6-semialdehyde => LysW-gamma-L-lysine. LysW-gamma-L-alpha-aminoadipate 6-semialdehyde + L-Glutamate <=> LysW-gamma-L-lysine + 2-Oxoglutarate (R09778, EC 2.6.1.118). Catalysed by [amino-group carrier protein]-gamma-(L-lysyl/L-ornithyl)-L-glutamate aminotransferase: argD_2 (GL2_37030).
* LysW-L-glutamate 5-semialdehyde => LysW-L-ornithine. LysW-L-glutamate 5-semialdehyde + L-Glutamate <=> LysW-L-ornithine + 2-Oxoglutarate (R10932, EC 2.6.1.-). Catalysed by [amino-group carrier protein]-gamma-(L-lysyl/L-ornithyl)-L-glutamate aminotransferase: argD_2.
* 2-Oxoglutarate <=> L-Glutamate. L-Alanine + 2-Oxoglutarate <=> Pyruvate + L-Glutamate (R00258, EC 2.6.1.2). Catalysed by alanine-synthesizing transaminase: GL2_28380.
* Links 2-Oxoglutarate + L-Phenylalanine and L-Glutamate + Phenylpyruvate. L-Phenylalanine + 2-Oxoglutarate <=> Phenylpyruvate + L-Glutamate (R00694, EC 2.6.1.1). Catalysed by aspartate aminotransferase: aspC (GL2_30230).
* Links 2-Oxoglutarate + L-Tyrosine and L-Glutamate + 3-(4-Hydroxyphenyl)pyruvate. L-Tyrosine + 2-Oxoglutarate <=> 3-(4-Hydroxyphenyl)pyruvate + L-Glutamate (R00734, EC 2.6.1.1). Catalysed by aspartate aminotransferase: aspC.
* 2-Oxoglutarate => Succinyl-CoA. 2-Oxoglutarate + CoA + NAD+ <=> Succinyl-CoA + CO2 + NADH + H+ (R08549, EC 1.2.1.105). Catalysed by 2-oxoglutarate dehydrogenase E1 component: sucA (GL2_24370); dihydrolipoyl dehydrogenase: lpdG (GL2_24390); 2-oxoglutarate dehydrogenase E2 component (dihydrolipoamide succinyltransferase): sucB (GL2_24380).
* 2-Oxoadipate => Glutaryl-CoA. 2-Oxoadipate + CoA + NAD+ <=> Glutaryl-CoA + CO2 + NADH + H+ (R01933, EC 1.2.1.-). Catalysed by dihydrolipoyl dehydrogenase: lpdG; 2-oxoglutarate dehydrogenase E2 component (dihydrolipoamide succinyltransferase): sucB.
* Pyruvate => Acetyl-CoA. Pyruvate + CoA + NAD+ <=> Acetyl-CoA + CO2 + NADH + H+ (R00209, EC 1.2.1.104). Catalysed by pyruvate dehydrogenase E1 component: aceE (GL2_06240); dihydrolipoyl dehydrogenase: lpdG; pyruvate dehydrogenase E2 component (dihydrolipoyllysine-residue acetyltransferase): aceF (GL2_06230).
* 3-Methyl-2-oxobutanoic acid => 2-Methylpropanoyl-CoA. 3-Methyl-2-oxobutanoic acid + CoA + NAD+ <=> 2-Methylpropanoyl-CoA + CO2 + NADH + H+ (R01210, EC 1.2.1.25). Catalysed by 2-oxoisovalerate dehydrogenase E1 component subunit alpha: GL2_14040; 2-oxoisovalerate dehydrogenase E1 component subunit beta: GL2_14050; dihydrolipoyl dehydrogenase: lpdG; 2-oxoisovalerate dehydrogenase E2 component (dihydrolipoyl transacylase): GL2_14060.
* 2-Oxobutanoate <=> (S)-2-Aminobutanoate. (S)-2-Aminobutanoate + 2-Oxoglutarate <=> 2-Oxobutanoate + L-Glutamate (R10991, EC 2.6.1.42). Catalysed by branched-chain amino acid aminotransferase: ilvE_1, ilvE_2.
* (S)-3-Methyl-2-oxopentanoic acid => (S)-2-Methylbutanoyl-CoA. (S)-3-Methyl-2-oxopentanoic acid + CoA + NAD+ <=> (S)-2-Methylbutanoyl-CoA + CO2 + NADH + H+ (R03171, EC 1.2.1.25). Catalysed by 2-oxoisovalerate dehydrogenase E1 component subunit alpha: GL2_14040; 2-oxoisovalerate dehydrogenase E1 component subunit beta: GL2_14050; dihydrolipoyl dehydrogenase: lpdG; 2-oxoisovalerate dehydrogenase E2 component (dihydrolipoyl transacylase): GL2_14060.
* Oxaloacetate <=> L-Aspartate. L-Aspartate + 2-Oxoglutarate <=> Oxaloacetate + L-Glutamate (R00355, EC 2.6.1.1). Catalysed by aspartate aminotransferase: aspC.
* alpha-Isopropylmalate => (2R,3S)-3-Isopropylmalate. (2R,3S)-3-Isopropylmalate <=> alpha-Isopropylmalate (R10170, EC 4.2.1.33). Catalysed by 3-isopropylmalate/(R)-2-methylmalate dehydratase large subunit: leuC; 3-isopropylmalate/(R)-2-methylmalate dehydratase small subunit: leuD.
* (2R,3S)-3-Isopropylmalate => 4-Methyl-2-oxopentanoate. (2R,3S)-3-Isopropylmalate + NAD+ <=> 4-Methyl-2-oxopentanoate + CO2 + NADH + H+ (R10052, EC 1.1.1.85). Catalysed by 3-isopropylmalate dehydrogenase: leuB.
* 4-Methyl-2-oxopentanoate <=> L-Leucine. L-Leucine + 2-Oxoglutarate <=> 4-Methyl-2-oxopentanoate + L-Glutamate (R01090, EC 2.6.1.42). Catalysed by branched-chain amino acid aminotransferase: ilvE_1, ilvE_2.
* 4-Methyl-2-oxopentanoate => 3-Methylbutanoyl-CoA. 4-Methyl-2-oxopentanoate + CoA + NAD+ <=> 3-Methylbutanoyl-CoA + CO2 + NADH + H+ (R01651, EC 1.2.1.25). Catalysed by 2-oxoisovalerate dehydrogenase E1 component subunit alpha: GL2_14040; 2-oxoisovalerate dehydrogenase E1 component subunit beta: GL2_14050; dihydrolipoyl dehydrogenase: lpdG; 2-oxoisovalerate dehydrogenase E2 component (dihydrolipoyl transacylase): GL2_14060.
* 2-(2'-Methylthio)ethylmalic acid <=> 3-(2'-Methylthio)ethylmalic acid (R08620, EC 4.2.1.170). Catalysed by 3-isopropylmalate/(R)-2-methylmalate dehydratase large subunit: leuC.
* Links 2-Oxo-5-methylthiopentanoic acid and Homomethionine. 2-Oxo-5-methylthiopentanoic acid + L-Amino acid <=> Homomethionine + 2-Oxo acid (R08622, EC 2.6.1.-). Catalysed by branched-chain amino acid aminotransferase: ilvE_1, ilvE_2.
* 2-(3'-Methylthio)propylmalic acid <=> 3-(3'-Methylthio)propylmalic acid (R08624, EC 4.2.1.170). Catalysed by 3-isopropylmalate/(R)-2-methylmalate dehydratase large subunit: leuC.
* Links 2-Oxo-6-methylthiohexanoic acid and Dihomomethionine. 2-Oxo-6-methylthiohexanoic acid + L-Amino acid <=> Dihomomethionine + 2-Oxo acid (R08626, EC 2.6.1.-). Catalysed by branched-chain amino acid aminotransferase: ilvE_1, ilvE_2.
* 2-(4'-Methylthio)butylmalic acid <=> 3-(4'-Methylthio)butylmalic acid (R08628, EC 4.2.1.170). Catalysed by 3-isopropylmalate/(R)-2-methylmalate dehydratase large subunit: leuC.
* 2-(5'-Methylthio)pentylmalic acid <=> 3-(5'-Methylthio)pentylmalic acid (R08634, EC 4.2.1.170). Catalysed by 3-isopropylmalate/(R)-2-methylmalate dehydratase large subunit: leuC.
* 2-(6'-Methylthio)hexylmalic acid <=> 3-(6'-Methylthio)hexylmalic acid (R08641, EC 4.2.1.170). Catalysed by 3-isopropylmalate/(R)-2-methylmalate dehydratase large subunit: leuC.
* 2-(7'-Methylthio)heptylmalic acid <=> 3-(7'-Methylthio)heptylmalic acid (R08645, EC 4.2.1.170). Catalysed by 3-isopropylmalate/(R)-2-methylmalate dehydratase large subunit: leuC.

[Modules complete in this genome]
* Valine/isoleucine biosynthesis, pyruvate => valine / 2-oxobutanoate => isoleucine (M00019)
* Ornithine biosynthesis, glutamate => ornithine (M00028)
* Citrate cycle, first carbon oxidation, oxaloacetate => 2-oxoglutarate (M00010)
* Citrate cycle, second carbon oxidation, 2-oxoglutarate => oxaloacetate (M00011)
* Leucine biosynthesis, 2-oxoisovalerate => 2-oxoisocaproate (M00432)
* Pyruvate oxidation, pyruvate => acetyl-CoA (M00307)

[Related pathways]
* Citrate cycle (TCA cycle); Arginine biosynthesis; Alanine, aspartate and glutamate metabolism; Glycine, serine and threonine metabolism; Cysteine and methionine metabolism; Valine, leucine and isoleucine biosynthesis; Lysine biosynthesis; Lysine degradation; Pyruvate metabolism; Propanoate metabolism; Methane metabolism
